HeartModel (csbl/Jenior_RIPTiDe_2020): Exchange
Organism: Homo sapiens
153 reactions.

Boundary reactions, compartment s, leaves the system: glutamate; phenylacetylglycine; valeric acid; citrulline; acetate; AKG; digalactosylceramidesulfate; prostaglandin E1; L-iduronic acid; (R)-3-hydroxybutanoate; 2-hydroxybutyrate; isocaproic-aldehyde; retinoate; cholate; hypoxanthine; thymine; undecylic acid; glycolipid; guanine; N-acetyl-D-mannosamine; thromboxane A2; sulfite; phospholipids extracellular pool; 4-aminobutyrate; L-dopa; prostaglandin E2; CO2; beta-alanine; ribitol; creatinine; octanoic acid; aspartate; HDL; noradrenaline; heme; chondroitin sulfate A (GalNAc4S-GlcA) proteoglycan; chondroitin sulfate C (GalNAc6S-GlcA) proteoglycan; chondroitin sulfate D (GlcNAc6S-GlcA2S) proteoglycan; chondroitin sulfate E (GalNAc4,6diS-GlcA) proteoglycan; 1-organyl-2-lyso-sn-glycero-3-phosphocholine; D-xylose; 5-methyl-THF; adenine; 6-deoxy-L-galactose; leukotriene B4; uracil; n5m2masn; propanoate; hexanoic acid; heptylic acid; nonanoic acid; decanoic acid; HCO3-; methylimidazoleacetic acid; keratan sulfate I; keratan sulfate II (core 2-linked); keratan sulfate II (core 4-linked); sarcosine; galactose; oxalate; calcidiol; 3,4-dihydroxyphenylethyleneglycol; L-3-amino-isobutanoate; 4-hydroxyphenylacetate; 5-alpha-dihydrotestosterone; type III A glycolipid; 3,8-LD1; disialylgalactosylgloboside; androsterone; dehydroascorbic acid; estradiol-17beta; GQ1balpha; 3-mercaptolactate-cysteine-disulfide; 9-O-acetylated-GD3; 9-O-acetylated-GT3; phenylacetylglutamine; (S)-3-sulfolactate; THF; testosterone; urea; 12-hydroxydodecanoic acid; 14-hydroxytetradecanoic acid; 16-hydroxyhexadecanoic acid; 19-hydroxytestosterone; G00022; G00032; homovanillate; G00040; G00079; glcnac-alpha-1,4-core 2; core 5; core 7; glycogen; NEFA blood pool out; pyruvate; L-arabitol; formate; retinoyl-glucuronide; D-glucitol; V3(NeuAc)2-Gb5Cer; chenodeoxycholic acid; taurodeoxycholate; taurohyocholic acid; arachidonate; cis-vaccenic acid; DHA; DPA; EPA; dihomo-gamma-linolenate.

Boundary reactions, compartment s, both ways: H2O; O2; alanine; asparagine; arginine; pantothenate; L-lactate; folate; tyrosine; linolenate; serine; acetoacetate; cysteine; NH3; cholesterol; pyridoxal; glycine; proline; ascorbate; linoleate; phenylalanine; valine; ornithine; glucose; threonine; tryptophan; glutamine; sulfate; Fe2+; glycerol; nicotinate; histidine; isoleucine; leucine; lysine; methionine; Pi; retinol; palmitate; oleate; stearate; palmitolate; myristic acid.

Boundary reactions, compartment s, closed by default: hydroxide.